Path2Models BMID000000141590: Fatty acid degradation
Organism: Bacillus anthracis str. 'Ames Ancestor'
25 reactions and 21 genes.
The model assigns no subsystems; reactions are grouped by the KEGG pathway of their KEGG reaction, so a group may be only a fragment of its pathway. Arrows are two-way because the pipeline did not curate directions.

reaction | equation | compartment | EC | gene rule | PMID
(S)-3-Hydroxybutanoyl-CoA hydro-lyase | H2O + crotonoyl-CoA(4-) <=> (S)-3-hydroxybutanoyl-CoA(4-) | intracellular | 4.2.1.-, 4.2.1.116, 4.2.1.17, 4.2.1.55 | GBAA_RS23135 | -
(S)-3-Hydroxybutanoyl-CoA:NAD+ oxidoreductase | H(+) + NADH(2-) + acetoacetyl-CoA(4-) <=> (S)-3-hydroxybutanoyl-CoA(4-) + NAD(+) | intracellular | 1.1.1.157, 1.1.1.211, 1.1.1.35 | GBAA_RS25620 or GBAA_RS27220 | -
(S)-hydroxyhexanoyl-CoA:NAD+ oxidoreductase | H(+) + NADH(2-) + 3-oxohexanoyl-CoA <=> (S)-3-hydroxyhexanoyl-CoA + NAD(+) | intracellular | 1.1.1.211, 1.1.1.35 | GBAA_RS25620 | -
(S)-Hydroxyhexanoyl-CoA hydro-lyase | H2O + trans-hex-2-enoyl-CoA <=> (S)-3-hydroxyhexanoyl-CoA | intracellular | 4.2.1.-, 4.2.1.17, 4.2.1.74 | GBAA_RS23135 | -
(S)-hydroxyoctanoyl-CoA:NAD+ oxidoreductase | H(+) + NADH(2-) + 3-oxooctanoyl-CoA <=> (S)-3-hydroxyoctanoyl-CoA + NAD(+) | intracellular | 1.1.1.211, 1.1.1.35 | GBAA_RS25620 | -
(S)-Hydroxyoctanoyl-CoA hydro-lyase | H2O + trans-oct-2-enoyl-CoA <=> (S)-3-hydroxyoctanoyl-CoA | intracellular | 4.2.1.17, 4.2.1.74 | GBAA_RS23135 | -
(S)-hydroxydecanoyl-CoA:NAD+ oxidoreductase | H(+) + NADH(2-) + 3-oxodecanoyl-CoA <=> (S)-3-hydroxydecanoyl-CoA + NAD(+) | intracellular | 1.1.1.211, 1.1.1.35 | GBAA_RS25620 | -
(S)-Hydroxydecanoyl-CoA hydro-lyase | H2O + trans-dec-2-enoyl-CoA <=> (S)-3-hydroxydecanoyl-CoA | intracellular | 4.2.1.17, 4.2.1.74 | GBAA_RS23135 | -
(S)-3-hydroxydodecanoyl-CoA:NAD+ oxidoreductase | H(+) + NADH(2-) + 3-oxolauroyl-CoA <=> (S)-3-hydroxylauroyl-CoA + NAD(+) | intracellular | 1.1.1.211, 1.1.1.35 | GBAA_RS25620 | -
(S)-3-Hydroxydodecanoyl-CoA hydro-lyase | H2O + trans-dodec-2-enoyl-CoA(4-) <=> (S)-3-hydroxylauroyl-CoA | intracellular | 4.2.1.17, 4.2.1.74 | GBAA_RS23135 | -
primary_alcohol:NAD+ oxidoreductase | H(+) + NADH(2-) + aldehyde <=> NAD(+) + a primary alcohol | intracellular | 1.1.1.1, 1.1.1.71 | eutG or adhP or GBAA_RS12795 or GBAA_RS15345 or GBAA_RS17350 or adhE | -
(S)-3-Hydroxytetradecanoyl-CoA:NAD+ oxidoreductase | H(+) + NADH(2-) + 3-oxotetradecanoyl-CoA <=> (S)-3-hydroxytetradecanoyl-CoA + NAD(+) | intracellular | 1.1.1.211, 1.1.1.35 | GBAA_RS25620 | -
(S)-3-Hydroxytetradecanoyl-CoA hydro-lyase | H2O + trans-tetradec-2-enoyl-CoA <=> (S)-3-hydroxytetradecanoyl-CoA | intracellular | 4.2.1.17, 4.2.1.74 | GBAA_RS23135 | -
Aldehyde:NAD+ oxidoreductase | H2O + aldehyde + NAD(+) <=> 2 H(+) + NADH(2-) + fatty acid anion | intracellular | 1.2.1.3, 1.2.1.5 | GBAA_RS06625 or GBAA_RS13965 or dhaS | -
Fatty acid,reduced-flaboprotein:oxygen oxidoreductase (RH-hydroxylating or -epoxidizing) | 2-hydroxy fatty acid + H2O + an oxidized flavoprotein <=> a reduced flavoprotein + dioxygen + fatty acid anion | intracellular | 1.14.14.1 | cypD | -
(S)-3-Hydroxyhexadecanoyl-CoA:NAD+ oxidoreductase | H(+) + NADH(2-) + 3-oxopalmitoyl-CoA(4-) <=> NAD(+) + (S)-3-hydroxypalmitoyl-CoA | intracellular | 1.1.1.211, 1.1.1.35 | GBAA_RS25620 | -
(S)-3-Hydroxyhexadecanoyl-CoA hydro-lyase | H2O + (E)-hexadec-2-enoyl-CoA <=> (S)-3-hydroxypalmitoyl-CoA | intracellular | 4.2.1.17, 4.2.1.74 | GBAA_RS23135 | -
butanoyl-CoA:acetyl-CoA C-butanoyltransferase | CoA + 3-oxohexanoyl-CoA <=> acetyl-CoA(4-) + butanoyl-CoA | intracellular | 2.3.1.155, 2.3.1.16, 2.3.1.9 | GBAA_RS17930 or GBAA_RS20590 or GBAA_RS27225 or GBAA_RS25615 | -
Hexanoyl-CoA:acetyl-CoA C-acyltransferase | CoA + 3-oxooctanoyl-CoA <=> acetyl-CoA(4-) + hexanoyl-CoA | intracellular | 2.3.1.155, 2.3.1.16, 2.3.1.9 | GBAA_RS25615 | -
Octanoyl-CoA:acetyl-CoA C-acyltransferase | CoA + 3-oxodecanoyl-CoA <=> acetyl-CoA(4-) + octanoyl-CoA(4-) | intracellular | 2.3.1.155, 2.3.1.16, 2.3.1.9 | GBAA_RS25615 | -
Decanoyl-CoA:acetyl-CoA C-acyltransferase | CoA + 3-oxolauroyl-CoA <=> acetyl-CoA(4-) + decanoyl-CoA | intracellular | 2.3.1.155, 2.3.1.16, 2.3.1.9 | GBAA_RS25615 | -
Lauroyl-CoA:acetyl-CoA C-acyltransferase | CoA + 3-oxotetradecanoyl-CoA <=> acetyl-CoA(4-) + lauroyl-CoA(4-) | intracellular | 2.3.1.155, 2.3.1.16, 2.3.1.9 | GBAA_RS25615 | -
myristoyl-CoA:acetylCoA C-myristoyltransferase | CoA + 3-oxopalmitoyl-CoA(4-) <=> acetyl-CoA(4-) + myristoyl-CoA(4-) | intracellular | 2.3.1.155, 2.3.1.16, 2.3.1.9 | GBAA_RS25615 | -
Acetyl-CoA:acetyl-CoA C-acetyltransferase | CoA + acetoacetyl-CoA(4-) <=> 2 acetyl-CoA(4-) | intracellular | 2.3.1.16, 2.3.1.9 | GBAA_RS17930 or GBAA_RS20590 or GBAA_RS27225 | -
Palmitate:CoA ligase (AMP-forming) | diphosphate(3-) + AMP + palmitoyl-CoA <=> palmitate + CoA + ATP | intracellular | 6.2.1.12, 6.2.1.3 | GBAA_RS04730 or GBAA_RS05705 or GBAA_RS17935 or GBAA_RS23145 | -